Phenylalanine metabolism in Homo sapiens
Subsystem of blankName (saracardoso/Metabolic_Models), a genome-scale metabolic model of Homo sapiens. It holds 6 reactions and 3 genes.

1. Phenylalanine Transaminase, Mitochondrial, EC 2.6.1.58
   AKG + phenylalanine ⇌ glutamate + phenylpyruvate  (mitochondria)
   Genes: GOT2 or TAT
   MetaNetX MNXR102631

2. Formation of Phenyl-Lactate, EC 1.1.1.28
   NAD+ + Phenyllactate → H+ + NADH + phenylpyruvate  (cytosol) Closed in the default model.

3. Hydroxylation of 3- (3-Hydroxyphenyl)Propionate, EC 3.1.1.4
   H+ + NADPH + O2 + 3-(3-Hydroxy-Phenyl)Propionate → H2O + NADP+ + 3-(3-Hydroxy-Phenyl)Propionate Hydroxy Derivative  (cytosol)
   Evidence: PMID 11375750

4. Glucuronidation of 3- (3-Hydroxyphenyl)Propionate Hydroxy Derivative
   UDP-glucuronate + 3-(3-Hydroxy-Phenyl)Propionate Hydroxy Derivative → H+ + UDP + 3-(3-Hydroxy-Phenyl)Propionate Hydroxy Derivative Glucuronide  (cytosol)
   Evidence: PMID 11375750

5. Phenylacetate Coenzyme A Ligase, Mitochondrial
   ATP + CoA + phenylacetate → AMP + PPi + phenylacetyl-CoA  (mitochondria) Closed in the default model.

6. Glycine-N-Acetyltransferase
   glycine + phenylacetyl-CoA → CoA + H+ + phenylacetylglycine  (mitochondria)
   Genes: GLYAT
   Evidence: PMID 18854818, 21591676
   Rhea 27853, 27850; MetaNetX MNXR102612 Closed in the default model.